Organism: Saccharomyces cerevisiae
Category: Metabolic

## Summary
The biosynthesis of cardiolipin (CL) begins in the endoplasmic reticulum. Glycerone phosphate interacts with an NADPH resulting in the release of NADP and glycerol 3-phosphate. Glycerol 3-phosphate reacts with glycerol-3-phosphate O-acyltransferase resulting in the release of 1-acyl-sn-glycerol 3-phosphate (lysophosphatidic acid or LysoPA). The resulting compound reacts with an acyl-CoA via lysophosphatidate acyltransferase, resulting in the release of a phosphatidic acid (PA or 1,2-diacyl-sn-glycerol 3-phosphate). Phosphatidic acid is transported to the mitochondrial outer membrane. Once in, it gets transported into the mitochondrial inner membrane. The phosphatidic acid reacts with cytidine triphosphate through a phosphatidate cytidyltransferase resulting in the release of a CDP-diacylglycerol (CDP-DG). The resulting compound reacts with a glycerol 3-phosphate through a CDP-diacylglycerol-glycerol-3-phosphate 3-phosphatidyltransferase resulting in the release of cytidine monophosphate and phosphatidylglycerophosphate (PGP). PGP reacts with phosphatidylglycerophosphatase GEP4 resulting in the release of phosphatidylglycerol (PG). PG reacts with a CDP-DG through a cardiolipin synthase resulting in the release of CL and cytidine monophosphate. Cardiolipin remodelling begins with the removal of an acyl chain to form 1-monolysocardiolipin (1-MLCL) via the lipase Cld1p. This is followed by the enzyme Taz1p transferring an acyl chain from a phospholipid (e.g. phosphatidylcholine) to reform cardiolipin.

## Reactions
1. Hydrogen Ion + Glycerone phosphate + NADPH => NADP + Glycerol 3-phosphate
2. (2E)-Hexadecenoyl-CoA + Glycerol 3-phosphate => Coenzyme A + 1-palmitoylglycerol 3-phosphate; enzyme: Glycerol-3-phosphate O-acyltransferase (GPT2, SCT1)
3. Palmityl-CoA + 1-palmitoylglycerol 3-phosphate => Coenzyme A + PA(14:0/22:1(9Z)); enzyme: oleoyl-CoA: lysophosphatidate acyltransferase (LOA1, ALE1, TGL4, SLC1, TGL5)
4. Transport: PA(14:0/22:1(9Z)) [Endoplasmic Reticulum] => PA(14:0/22:1(9Z)) [Mitochondrial Outer Membrane]; transporter: ERMES COMPLEX (MMM1, MDM12, MDM10, MDM34)
5. Transport: PA(14:0/22:1(9Z)) [Mitochondrial Outer Membrane] => PA(14:0/22:1(9Z)) [Inner Membrane]; transporter: Ups1/Mdm35p heterodimer (UPS1, MDM35)
6. PA(14:0/22:1(9Z)) + Cytidine triphosphate + Hydrogen Ion => Pyrophosphate + CDP-DG(14:0/22:1(9Z)); enzyme: Phosphatidate cytidylyltransferase (CDS1, TAM41); EC 2.7.7.41
7. CDP-DG(14:0/22:1(9Z)) + Glycerol 3-phosphate => Cytidine monophosphate + PGP(14:0/22:1(9Z)) + Hydrogen Ion; enzyme: CDP-diacylglycerol--glycerol-3-phosphate 3-phosphatidyltransferase (PGS1); EC 2.7.8.5
8. Water + PGP(14:0/22:1(9Z)) => PG(14:0/22:1(9Z)) + Phosphate; enzyme: Phosphatidylglycerophosphatase GEP4, mitochondrial (GEP4); EC 3.1.3.27
9. PG(14:0/22:1(9Z)) + CDP-DG(14:0/22:1(9Z)) => Cytidine monophosphate + Hydrogen Ion + CL(14:0/22:1(9Z)/14:0/22:1(9Z)); enzyme: Cardiolipin synthase (CMP-forming) (CRD1); EC 2.7.8.41
10. CL(14:0/22:1(9Z)/14:0/22:1(9Z)) => CL(14:0/22:1(9Z)/14:0/22:1(9Z)) (the change is not specified)
11. CL(14:0/22:1(9Z)/14:0/22:1(9Z)) => 1-MLCL(0:0/16:0/16:0/16:0); enzyme: lipase Cldp1 (CENPK1137D_3078)
12. 1-MLCL(0:0/16:0/16:0/16:0) => 2-MLCL(16:0/16:0/16:0/0:0)
13. 2-MLCL(16:0/16:0/16:0/0:0) => 2-MLCL(16:0/16:0/16:0/0:0) (the change is not specified)
14. 2-MLCL(16:0/16:0/16:0/0:0) => CL(14:0/22:1(9Z)/14:0/22:1(9Z)); enzyme: transacylase Taz1p (CENPK1137D_1833)

## Proteins
Glycerol-3-phosphate O-acyltransferase 2 (GPT2, P36148); Glycerol-3-phosphate O-acyltransferase 1 (SCT1, P32784); acyl-CoA:lyso-phospholipid acyltransferase (ALE1, Q08548); Probable 1-acyl-sn-glycerol-3-phosphate acyltransferase (SLC1, P33333); Lipase 4 (TGL4, P36165); Lysophosphatidic acid:oleoyl-CoA acyltransferase 1 (LOA1, Q06508); Lipase 5 (TGL5, Q12043); CDP-diacylglycerol--glycerol-3-phosphate 3-phosphatidyltransferase (PGS1, P25578); Phosphatidate cytidylyltransferase, mitochondrial (TAM41, P53230); Phosphatidylglycerophosphatase GEP4, mitochondrial (GEP4, P38812); Protein UPS1, mitochondrial (UPS1, Q05776); Mitochondrial distribution and morphology protein 34 (MDM34, P53083); Phosphatidate cytidylyltransferase (CDS1, P38221); Mitochondrial distribution and morphology protein 35 (MDM35, O60200); Maintenance of mitochondrial morphology protein 1 (MMM1, P41800); Mitochondrial distribution and morphology protein 10 (MDM10, P18409); Mitochondrial distribution and morphology protein 12 (MDM12, Q92328); Cardiolipin synthase (CMP-forming) (CRD1, Q07560); lipase Cldp1 (CENPK1137D_3078, N1P9W4); transacylase Taz1p (CENPK1137D_1833, N1NWI7)

## Metabolites
(2E)-Hexadecenoyl-CoA; 1-MLCL(0:0/16:0/16:0/16:0); 1-palmitoylglycerol 3-phosphate; 2-MLCL(16:0/16:0/16:0/0:0); CDP-DG(14:0/22:1(9Z)); CL(14:0/22:1(9Z)/14:0/22:1(9Z)); Coenzyme A; Cytidine monophosphate; Cytidine triphosphate; Glycerol 3-phosphate; Glycerone phosphate; Hydrogen Ion; NADP; NADPH; PA(14:0/22:1(9Z)); PG(14:0/22:1(9Z)); PGP(14:0/22:1(9Z)); Palmityl-CoA; Phosphate; Pyrophosphate; Water

Pathway: Cardiolipin Biosynthesis CL(14:0/22:1(9Z)/14:0/22:1(9Z)) (SMP0008464, PW009322)